One subsystem of Lahtvee2016 - Automatically generated model for S. cerevisiae - ref1 (BioModels MODEL1511100018), a genome-scale metabolic model of Saccharomyces cerevisiae: 260 reactions.

1. Growth
   biomass [cytosol] -> biomass [extracellular]

Boundary reactions, boundary, leaves the system: 2-methylbutyl acetate; 2-methylbutyraldehyde; 4,4-dimethylzymosterol; acetaldehyde; acetate; adenosine; adenine; 2-oxoglutarate; 5-aminolevulinate; L-alanine; 8-amino-7-oxononanoate; D-arabinose; L-arginine; L-asparagine; L-aspartate; allantoin; allantoate; biomass; biotin; decanoic acid; lauric acid; myristic acid; tetradecanoyl-9-ene acid; palmitic acid; hexadecanoyl-9-ene acid; stearic acid; octadecanoyl-9-ene acid; C24 acid; C26 acid; carnitinium; choline; citrate; CO2; L-cysteine; cytidine; cytosine; 7,8-diaminononanoate; deoxyadenosine; deoxycytidine; deoxyguanosine; deoxyinosine; dipeptide; dTTP; thymidine; deoxyuridine; episterol; ergosta-5,7,22,24(28)-tetraen-3beta-ol; ergosterol; ethanolamine; ethanol; fecosterol; formate; D-fructose; beta-D-fucose; fumarate; D-glucosamine 6-phosphate; gamma-aminobutyrate; D-galactose; glycolaldehyde; glucosamine; alpha-D-glucose; L-glutamine; L-glucitol; L-glutamate; glycerol; glycine; guanine; glycerophosphatidylcholine; glycerophosphatidyl-D-myo-inositol; guanosine; H(+); L-histidine; hypoxanthine; L-isoleucine; inosine; potassium; (R)-lactate; lanosterol; L-leucine; L-lysine; malate; alpha-D-mannose; melibiose; L-methionine; myo-inositol; maltose; S-methyl-L-methionine; D-mannitol; N-acetyl-D-glucosamine; sodium; NH3; nicotinamide mononucleotide; O2; oxidized glutathione; oligopeptide; L-ornithine; adenosine 3',5'-bisphosphate; peptide; L-phenylalanine; phosphate; (R)-pantothenate; L-proline; putrescine; pyruvate; riboflavin; D-ribose; D-rhamnose; S-adenosyl-L-methionine; L-serine; sulfate; spermidine; spermine; succinate; sucrose; thiamin; L-threonine; thymine; alpha,alpha-trehalose; L-tryptophan; L-tyrosine; uracil; urea; uridine; L-valine; pyridoxine; xanthine; xanthosine; D-xylose; zymosterol; D-serine.

Boundary reactions, extracellular, leaves the system: 2-methylbutyl acetate; 4,4-dimethylzymosterol; acetaldehyde; acetate; adenosine; adenine; 2-oxoglutarate; 5-aminolevulinate; L-alanine; 8-amino-7-oxononanoate; D-arabinose; L-arginine; L-asparagine; L-aspartate; allantoin; allantoate; biomass; biotin; decanoic acid; lauric acid; myristic acid; tetradecanoyl-9-ene acid; palmitic acid; hexadecanoyl-9-ene acid; stearic acid; octadecanoyl-9-ene acid; C24 acid; C26 acid; carnitinium; choline; citrate; CO2; L-cysteine; cytidine; cytosine; 7,8-diaminononanoate; deoxyadenosine; deoxycytidine; deoxyguanosine; deoxyinosine; dipeptide; dTTP; thymidine; deoxyuridine; episterol; ergosta-5,7,22,24(28)-tetraen-3beta-ol; ergosterol; ethanol; fecosterol; formate; D-fructose; beta-D-fucose; fumarate; D-glucosamine 6-phosphate; gamma-aminobutyrate; D-galactose; glycolaldehyde; glucosamine; alpha-D-glucose; L-glutamine; L-glucitol; L-glutamate; glycerol; glycine; guanine; glycerophosphatidylcholine; glycerophosphatidyl-D-myo-inositol; guanosine; H(+); L-histidine; hypoxanthine; L-isoleucine; inosine; potassium; (R)-lactate; lanosterol; L-leucine; L-lysine; malate; alpha-D-mannose; melibiose; L-methionine; myo-inositol; maltose; S-methyl-L-methionine; D-mannitol; N-acetyl-D-glucosamine; sodium; NH3; nicotinamide mononucleotide; O2; oxidized glutathione; oligopeptide; L-ornithine; adenosine 3',5'-bisphosphate; peptide; L-phenylalanine; phosphate; (R)-pantothenate; L-proline; putrescine; pyruvate; riboflavin; D-ribose; D-rhamnose; S-adenosyl-L-methionine; L-serine; sulfate; spermidine; spermine; succinate; sucrose; thiamin; L-threonine; thymine; alpha,alpha-trehalose; L-tryptophan; L-tyrosine; uracil; urea; uridine; L-valine; pyridoxine; xanthine; xanthosine; D-xylose; zymosterol; D-serine; H2O.

Subsystem: Xchange reactions